One subsystem of SRR9205563.asm1 (Gibbons-Lab/2021_microbiome_course_data), a genome-scale metabolic model of an organism or community that the file does not name: 4 reactions and 4 genes.
The model file names no subsystems; reactions are grouped by the subsystem or pathway that their identifiers have in BiGG, VMH, KEGG or MetaCyc, so a group may be only a fragment of its pathway.

1. FMN reductase  NADPH dependent
   FMN C17H19N4O9P + H+ + Nicotinamide adenine dinucleotide phosphate - reduced -> Flavin mononucleotide reduced C17H21N4O9P + Nicotinamide adenine dinucleotide phosphate  (cytosol)
   Genes: k141_61_84
   MetaNetX MNXR99608

2. Menaquinol oxidase  71 protons
   2 H+ [cytosol] + Menaquinol 7 [cytosol] + 0.5 O2 [cytosol] -> H2O [cytosol] + 2 H+ [extracellular space] + Menaquinone 7 [cytosol]
   Genes: k141_48_64
   MetaNetX MNXR97037

3. NADH dehydrogenase  Menaquinone 7  no proton
   H+ + Menaquinone 7 + Nicotinamide adenine dinucleotide - reduced -> Menaquinol 7 + Nicotinamide adenine dinucleotide  (cytosol)
   Genes: k141_104_26
   Rhea 35559, 35560; MetaNetX MNXR101871

4. Nitrate reductase
   2 H+ [cytosol] + Menaquinol 7 [cytosol] + Nitrate [cytosol] -> H2O [cytosol] + 2 H+ [extracellular space] + Menaquinone 7 [cytosol] + Nitrite [cytosol]
   Genes: k141_107_7
   MetaNetX MNXR102059

Genes: k141_48_64, k141_61_84, k141_104_26, k141_107_7

Subsystem: Membrane bioenergetics